One subsystem of CHCC6086 (Chrats-Melkonian/mi_cheese), a genome-scale metabolic model of an organism or community that the file does not name: 74 reactions and 38 genes.
The model file names no subsystems; reactions are grouped by the subsystem or pathway that their identifiers have in BiGG, VMH, KEGG or MetaCyc, so a group may be only a fragment of its pathway.

1. Adenylate kinase, EC 2.7.4.3
   AMP + ATP <-> 2 ADP  (cytosol)
   Genes: CHCC6086_ID_1_182

2. Adentylate kinase (GTP), EC 2.7.4.4
   AMP + GTP <-> ADP + GDP  (cytosol)

3. ATP amine hydrolysis (spontaneous), EC 3.5.4.18
   ATP + H+ + H2O -> ITP + Ammonium  (cytosol)
   Genes: none (spontaneous)

4. Nucleoside-triphosphatase (ITP), EC 3.6.1.5
   H2O + ITP -> H+ + IDP + Phosphate  (cytosol)
   Genes: CHCC6086_ID_1_19

5. Nucleoside triphosphate pyrophosphorylase (itp), EC 3.6.1.8
   H2O + ITP -> H+ + IMP + Diphosphate  (cytosol)
   Genes: CHCC6086_ID_11_277

6. Cytosine deaminase, EC 3.5.4.1
   Cytosine + H+ + H2O -> Ammonium + Uracil  (cytosol)
   Genes: CHCC6086_ID_6_64

7. Deoxyuridine phosphorylase, EC 2.4.2.4
   Deoxyuridine + Phosphate <-> 2-Deoxy-D-ribose 1-phosphate + Uracil  (cytosol)
   Genes: CHCC6086_ID_19_286 or CHCC6086_ID_23_16 or CHCC6086_ID_3_149

8. Purine-nucleoside phosphorylase (Deoxyadenosine), EC 2.4.2.1
   Deoxyadenosine + Phosphate <-> 2-Deoxy-D-ribose 1-phosphate + Adenine  (cytosol)
   Genes: CHCC6086_ID_23_16 or CHCC6086_ID_3_149

9. Purine-nucleoside phosphorylase (Deoxyguanosine), EC 2.4.2.4
   Deoxyguanosine + Phosphate <-> 2-Deoxy-D-ribose 1-phosphate + Guanine  (cytosol)
   Genes: CHCC6086_ID_3_149

10. Purine-nucleoside phosphorylase (Deoxyinosine), EC 2.4.2.4
   Deoxyinosine + Phosphate <-> 2-Deoxy-D-ribose 1-phosphate + Hypoxanthine  (cytosol)
   Genes: CHCC6086_ID_3_149

11. Thymidine phosphorylase, EC 2.4.2.4
   Phosphate + Thymidine <-> 2-Deoxy-D-ribose 1-phosphate + Thymine  (cytosol)
   Genes: CHCC6086_ID_19_286

12. Hypoxanthine phosphoribosyltransferase (Hypoxanthine), EC 2.4.2.8
   Hypoxanthine + 5-Phospho-alpha-D-ribose 1-diphosphate -> IMP + Diphosphate  (cytosol)
   Genes: CHCC6086_ID_19_208 or CHCC6086_ID_2_322

13. Purine-nucleoside phosphorylase (Inosine), EC 2.4.2.15
   Inosine + Phosphate <-> Hypoxanthine + Alpha-D-Ribose 1-phosphate  (cytosol)
   Genes: CHCC6086_ID_3_149

14. Purine-nucleoside phosphorylase (Adenosine), EC 2.4.2.1
   Adenosine + Phosphate <-> Adenine + Alpha-D-Ribose 1-phosphate  (cytosol)
   Genes: CHCC6086_ID_23_16 or CHCC6086_ID_3_149

15. Adenine phosphoribosyltransferase, EC 2.4.2.8
   Adenine + 5-Phospho-alpha-D-ribose 1-diphosphate -> AMP + Diphosphate  (cytosol)
   Genes: CHCC6086_ID_6_136

16. Purine-nucleoside phosphorylase (Guanosine), EC 2.4.2.15
   Guanosine + Phosphate <-> Guanine + Alpha-D-Ribose 1-phosphate  (cytosol)
   Genes: CHCC6086_ID_3_149

17. Guanine phosphoribosyltransferase, EC 2.4.2.8
   Guanine + 5-Phospho-alpha-D-ribose 1-diphosphate -> GMP + Diphosphate  (cytosol)
   Genes: CHCC6086_ID_19_208 or CHCC6086_ID_2_322 or CHCC6086_ID_6_136

18. Guanylate kinase (GMP:ATP), EC 2.7.4.8
   ATP + GMP <-> ADP + GDP  (cytosol)
   Genes: CHCC6086_ID_18_31

19. 5'-nucleotidase (GMP), EC 3.1.3.5
   GMP + H2O -> Guanosine + Phosphate  (cytosol)
   Genes: CHCC6086_ID_15_27

20. Purine-nucleoside phosphorylase (Xanthosine), EC 2.4.2.1
   Phosphate + Xanthosine <-> Alpha-D-Ribose 1-phosphate + Xanthine  (cytosol)
   Genes: CHCC6086_ID_3_149

21. Pyrimidine-nucleoside phosphorylase (uracil), EC 2.4.2.3
   Phosphate + Uridine <-> Alpha-D-Ribose 1-phosphate + Uracil  (cytosol)
   Genes: CHCC6086_ID_19_286 or CHCC6086_ID_23_16

22. Uracil phosphoribosyltransferase, EC 2.4.2.9
   5-Phospho-alpha-D-ribose 1-diphosphate + Uracil -> Diphosphate + UMP  (cytosol)
   Genes: CHCC6086_ID_19_122 or CHCC6086_ID_1_6

23. 5'-nucleotidase (UMP), EC 3.1.3.5
   H2O + UMP -> Phosphate + Uridine  (cytosol)
   Genes: CHCC6086_ID_15_27 or CHCC6086_ID_19_210

24. Uridine kinase  ATPUridine, EC 2.7.1.48
   ATP + Uridine -> ADP + H+ + UMP  (cytosol)
   Genes: CHCC6086_ID_19_67

25. UMP kinase, EC 2.7.4.4
   ATP + UMP <-> ADP + UDP  (cytosol)
   Genes: CHCC6086_ID_19_24 or CHCC6086_ID_1_89

26. Uridine kinase (GTP:Uridine), EC 2.7.1.48
   GTP + Uridine -> GDP + H+ + UMP  (cytosol)
   Genes: CHCC6086_ID_19_67

27. Xanthine dehydrogenase, EC 1.17.1.4
   H2O + NAD+ + Xanthine -> H+ + NADH + Urate  (cytosol)

28. Xanthine phosphoribosyltransferase, EC 2.4.2.8
   5-Phospho-alpha-D-ribose 1-diphosphate + Xanthine -> Diphosphate + Xanthosine 5'-phosphate  (cytosol)
   Genes: CHCC6086_ID_11_94 or CHCC6086_ID_20_18

29. 5'-nucleotidase (XMP), EC 3.1.3.5
   H2O + Xanthosine 5'-phosphate -> Phosphate + Xanthosine  (cytosol)
   Genes: CHCC6086_ID_15_27

30. Cytidylate kinase (CMP), EC 2.7.4.25
   ATP + CMP <-> ADP + CDP  (cytosol)
   Genes: CHCC6086_ID_19_24

31. Ribonucleoside-diphosphate reductase (CDP), EC 1.17.4.1
   CDP + Reduced thioredoxin -> DCDP + H2O + Oxidized thioredoxin  (cytosol)
   Genes: CHCC6086_ID_15_112 or CHCC6086_ID_19_82 or CHCC6086_ID_3_43 or (CHCC6086_ID_3_44 and CHCC6086_ID_3_45)

32. Cytidylate kinase (dCMP), EC 2.7.4.25
   ATP + DCMP <-> ADP + DCDP  (cytosol)
   Genes: CHCC6086_ID_19_24

33. Ribonucleoside-diphosphate reductase (CDP) (glutaredoxin)
   CDP + Glutaredoxin (reduced) -> DCDP + Glutaredoxin (oxidized) + H2O  (cytosol)
   Genes: CHCC6086_ID_3_45 or (CHCC6086_ID_3_44 and CHCC6086_ID_3_45)

34. Deoxyadenylate kinase, EC 2.7.4.3
   ATP + DAMP <-> ADP + DADP  (cytosol)
   Genes: CHCC6086_ID_19_169 or CHCC6086_ID_1_182

35. Deoxyguanylate kinase (dGMP:ATP), EC 2.7.4.8
   ATP + DGMP <-> ADP + DGDP  (cytosol)
   Genes: CHCC6086_ID_18_31

36. GTP amine hydrolysis (spontaneous)
   GTP + H+ + H2O -> Ammonium + XTP  (cytosol)
   Genes: none (spontaneous)

37. Nucleoside triphosphate pyrophosphorylase (xtp), EC 3.6.1.66
   H2O + XTP -> H+ + Diphosphate + Xanthosine 5'-phosphate  (cytosol)
   Genes: CHCC6086_ID_11_277

38. Nicotinate-nucleotide adenylyltransferase, EC 2.7.7.18
   ATP + H+ + Nicotinate D-ribonucleotide <-> Deamino-NAD+ + Diphosphate  (cytosol)
   Genes: CHCC6086_ID_11_47

39. 5'-nucleotidase (CMP), EC 3.1.3.91
   CMP + H2O -> Cytidine + Phosphate  (cytosol)
   Genes: CHCC6086_ID_15_27

40. Cytidine deaminase, EC 3.5.4.5
   Cytidine + H+ + H2O -> Ammonium + Uridine  (cytosol)
   Genes: CHCC6086_ID_19_289

41. ATP:cytidine 5'-phosphotransferase, EC 2.7.1.48
   ATP + Cytidine -> ADP + CMP + H+  (cytosol)
   Genes: CHCC6086_ID_19_67

42. Cytidine kinase (GTP), EC 2.7.1.48
   Cytidine + GTP -> CMP + GDP + H+  (cytosol)
   Genes: CHCC6086_ID_19_67

43. 5'-nucleotidase (dAMP), EC 3.1.3.89
   DAMP + H2O -> Deoxyadenosine + Phosphate  (cytosol)
   Genes: CHCC6086_ID_15_27

44. Deoxyadenosine deaminase, EC 3.5.4.4
   Deoxyadenosine + H+ + H2O -> Deoxyinosine + Ammonium  (cytosol)
   Genes: CHCC6086_ID_15_12

45. 5'-nucleotidase (AMP), EC 3.1.3.5
   AMP + H2O -> Adenosine + Phosphate  (cytosol)
   Genes: CHCC6086_ID_15_27

46. Adenosine deaminase, EC 3.5.4.4
   Adenosine + H+ + H2O -> Inosine + Ammonium  (cytosol)
   Genes: CHCC6086_ID_15_12

47. Adenosine kinase, EC 2.7.1.74
   Adenosine + ATP -> ADP + AMP + H+  (cytosol)
   Genes: CHCC6086_ID_15_171

48. 5'-nucleotidase (dGMP), EC 3.1.3.89
   DGMP + H2O -> Deoxyguanosine + Phosphate  (cytosol)
   Genes: CHCC6086_ID_15_27

49. Nucleoside-triphosphatase (GTP), EC 3.6.5.6
   GTP + H2O -> GDP + H+ + Phosphate  (cytosol)
   Genes: CHCC6086_ID_1_19

50. Nucleoside-triphosphatase (CTP), EC 3.6.1.5
   CTP + H2O -> CDP + H+ + Phosphate  (cytosol)
   Genes: CHCC6086_ID_1_19

51. Pyruvate kinase(2), EC 2.7.1.40
   H+ + Phosphoenolpyruvate + UDP -> Pyruvate + UTP  (cytosol)

52. Ribonucleoside triphosphate reductase  UTP, EC 1.17.4.2
   Reduced thioredoxin + UTP -> DUTP + H2O + Oxidized thioredoxin  (cytosol)
   Genes: CHCC6086_ID_15_112 or CHCC6086_ID_2_62

53. DUTP diphosphatase, EC 3.6.1.23
   DUTP + H2O -> DUMP + H+ + Diphosphate  (cytosol)
   Genes: CHCC6086_ID_11_34 or CHCC6086_ID_19_320 or CHCC6086_ID_26_10 or CHCC6086_ID_2_160

54. 5'-nucleotidase (dUMP), EC 3.1.3.89
   DUMP + H2O -> Deoxyuridine + Phosphate  (cytosol)
   Genes: CHCC6086_ID_15_27 or CHCC6086_ID_19_210

55. Deoxyuridine kinase (ATP:Deoxyuridine), EC 2.7.1.21
   ATP + Deoxyuridine -> ADP + DUMP + H+  (cytosol)
   Genes: CHCC6086_ID_6_175

56. Thymidylate synthase, EC 2.1.1.45
   DUMP + 5,10-Methylenetetrahydrofolate -> 7,8-Dihydrofolate + DTMP  (cytosol)
   Genes: CHCC6086_ID_19_185

57. DTMP kinase, EC 2.7.4.9
   ATP + DTMP <-> ADP + DTDP  (cytosol)
   Genes: CHCC6086_ID_15_121

58. Nucleoside-diphosphate kinase (ATP:dTDP), EC 2.7.4.6
   ATP + DTDP <-> ADP + DTTP  (cytosol)

59. Nucleoside triphosphate pyrophosphorylase (dttp), EC 3.6.1.19
   DTTP + H2O -> DTMP + H+ + Diphosphate  (cytosol)
   Genes: CHCC6086_ID_11_34

60. 5'-nucleotidase (dTMP), EC 3.1.3.89
   DTMP + H2O -> Phosphate + Thymidine  (cytosol)
   Genes: CHCC6086_ID_15_27 or CHCC6086_ID_19_210

61. Thymidine kinase (ATP:thymidine), EC 2.7.1.21
   ATP + Thymidine -> ADP + DTMP + H+  (cytosol)
   Genes: CHCC6086_ID_6_175

62. Uridylate kinase (dUMP), EC 2.7.4.9
   ATP + DUMP <-> ADP + DUDP  (cytosol)
   Genes: CHCC6086_ID_15_121 or CHCC6086_ID_19_24 or CHCC6086_ID_1_89

63. Ribonucleoside-diphosphate reductase (ADP), EC 1.17.4.1
   ADP + Reduced thioredoxin -> DADP + H2O + Oxidized thioredoxin  (cytosol)
   Genes: CHCC6086_ID_15_112 or CHCC6086_ID_19_82 or CHCC6086_ID_3_43 or CHCC6086_ID_3_45

64. Ribonucleoside-diphosphate reductase (ADP) (glutaredoxin)
   ADP + Glutaredoxin (reduced) -> DADP + Glutaredoxin (oxidized) + H2O  (cytosol)
   Genes: CHCC6086_ID_3_45 or (CHCC6086_ID_3_44 and CHCC6086_ID_3_45)

65. Ribonucleoside-diphosphate reductase (GDP), EC 1.17.4.1
   GDP + Reduced thioredoxin -> DGDP + H2O + Oxidized thioredoxin  (cytosol)
   Genes: CHCC6086_ID_15_112 or CHCC6086_ID_19_82 or CHCC6086_ID_3_43 or (CHCC6086_ID_3_44 and CHCC6086_ID_3_45)

66. Ribonucleoside-diphosphate reductase (GDP) (glutaredoxin)
   GDP + Glutaredoxin (reduced) -> DGDP + Glutaredoxin (oxidized) + H2O  (cytosol)
   Genes: CHCC6086_ID_3_45 or (CHCC6086_ID_3_44 and CHCC6086_ID_3_45)

67. Ribonucleoside-diphosphate reductase (UDP), EC 1.17.4.1
   Reduced thioredoxin + UDP -> DUDP + H2O + Oxidized thioredoxin  (cytosol)
   Genes: CHCC6086_ID_15_112 or CHCC6086_ID_19_82 or CHCC6086_ID_3_43 or CHCC6086_ID_3_45

68. Ribonucleoside-diphosphate reductase (UDP) (glutaredoxin)
   Glutaredoxin (reduced) + UDP -> DUDP + Glutaredoxin (oxidized) + H2O  (cytosol)
   Genes: CHCC6086_ID_3_45 or (CHCC6086_ID_3_44 and CHCC6086_ID_3_45)

69. Ribonucleoside triphosphate reductase  ATP, EC 1.17.4.2
   ATP + Reduced thioredoxin -> DATP + H2O + Oxidized thioredoxin  (cytosol)
   Genes: CHCC6086_ID_15_112 or CHCC6086_ID_2_62

70. Ribonucleoside triphosphate reductase  GTP, EC 1.17.4.2
   GTP + Reduced thioredoxin -> DGTP + H2O + Oxidized thioredoxin  (cytosol)
   Genes: CHCC6086_ID_15_112 or CHCC6086_ID_2_62

71. Ribonucleoside triphosphate reductase  CTP, EC 1.17.4.2
   CTP + Reduced thioredoxin -> DCTP + H2O + Oxidized thioredoxin  (cytosol)
   Genes: CHCC6086_ID_15_112 or CHCC6086_ID_2_62

72. Nucleoside triphosphate pyrophosphorylase (dctp), EC 3.6.1.65
   DCTP + H2O -> DCMP + H+ + Diphosphate  (cytosol)
   Genes: CHCC6086_ID_11_34

73. 5'-nucleotidase (dCMP), EC 3.1.3.89
   DCMP + H2O -> Deoxycytidine + Phosphate  (cytosol)
   Genes: CHCC6086_ID_15_27

74. Deoxycytidine deaminase, EC 3.5.4.5
   Deoxycytidine + H+ + H2O -> Deoxyuridine + Ammonium  (cytosol)
   Genes: CHCC6086_ID_19_289

Subsystem: Nucleotide Salvage Pathway